Cardiolipin Biosynthesis CL(18:2(9Z,12Z)/16:0/22:5(7Z,10Z,13Z,16Z,19Z)/22:5(4Z,7Z,10Z,13Z,16Z)) (SMP0079483, PW080499)

Organism: Bos taurus
Category: Metabolite Pathway / Metabolic
Propagated by homology from SMP0029285

Description:
Cardiolipin (CL) is an important component of the inner mitochondrial membrane where it constitutes about 20% of the total lipid composition. It is essential for the optimal function of numerous enzymes that are involved in mitochondrial energy metabolism. (Wikipedia) Cardiolipin biosynthesis occurs mainly in the mitochondria, but there also exists an alternative synthesis route for CDP-diacylglycerol that takes place in the endoplasmic reticulum. This second route may supplement this pathway. All membrane-localized enzymes are coloured dark green in the image. First, dihydroxyacetone phosphate (or glycerone phosphate) from glycolysis is used by the cytosolic enzyme glycerol-3-phosphate dehydrogenase [NAD(+)] to synthesize sn-glycerol 3-phosphate. Second, the mitochondrial outer membrane enzyme glycerol-3-phosphate acyltransferase esterifies an acyl-group to the sn-1 position of sn-glycerol 3-phosphate to form 1-acyl-sn-glycerol 3-phosphate (lysophosphatidic acid or LPA). Third, the enzyme 1-acyl-sn-glycerol-3-phosphate acyltransferase converts LPA into phosphatidic acid (PA or 1,2-diacyl-sn-glycerol 3-phosphate) by esterifying an acyl-group to the sn-2 position of the glycerol backbone. PA is then transferred to the inner mitochondrial membrane to continue cardiolipin synthesis. Fourth, magnesium-dependent phosphatidate cytidylyltransferase catalyzes the conversion of PA into CDP-diacylglycerol. Fifth, CDP-diacylglycerol--glycerol-3-phosphate 3-phosphatidyltransferase synthesizes phosphatidylglycerophosphate (PGP). Sixth, phosphatidylglycerophosphatase and protein-tyrosine phosphatase dephosphorylates PGP to form phosphatidylglycerol (PG). Last, cardiolipin synthase catalyzes the synthesis of cardiolipin by transferring a phosphatidyl group from a second CDP-diacylglycerol to PG. It requires a divalent metal cation cofactor.

Reactions:
1. NADH + Dihydroxyacetone phosphate + Hydrogen Ion => NAD + Glycerol 3-phosphate; catalyst: Glycerol-3-phosphate dehydrogenase [NAD(+)], cytoplasmic (GPD1)
2. Linoleoyl-CoA + Glycerol 3-phosphate => Coenzyme A + LPA(18:2(9Z,12Z)/0:0); catalyst: Dihydroxyacetone phosphate acyltransferase (GNPAT)
3. Palmityl-CoA + LPA(18:2(9Z,12Z)/0:0) => Coenzyme A + PA(18:2(9Z,12Z)/16:0); catalyst: 1-acyl-sn-glycerol-3-phosphate acyltransferase delta (AGPAT4)
4. Transport: PA(18:2(9Z,12Z)/16:0) [Mitochondrial Outer Membrane] => PA(18:2(9Z,12Z)/16:0) [Mitochondrial Inner Membrane]
5. Cytidine triphosphate + PA(18:2(9Z,12Z)/16:0) => CDP-DG(18:2(9Z,12Z)/16:0) + Pyrophosphate; catalyst: Phosphatidate cytidylyltransferase 2 (CDS2); EC 2.7.7.41
6. CDP-DG(18:2(9Z,12Z)/16:0) + Glycerol 3-phosphate => Cytidine monophosphate + PGP(18:2(9Z,12Z)/16:0); catalyst: CDP-diacylglycerol--glycerol-3-phosphate 3-phosphatidyltransferase, mitochondrial (PGS1); EC 2.7.8.5
7. Water + PGP(18:2(9Z,12Z)/16:0) => PG(18:2(9Z,12Z)/16:0) + Phosphate; catalyst: Protein tyrosine phosphatase, mitochondrial 1 (PTPMT1)
8. PG(18:2(9Z,12Z)/16:0) + CDP-DG(22:5(7Z,10Z,13Z,16Z,19Z)/22:5(4Z,7Z,10Z,13Z,16Z)) => Cytidine monophosphate + CL(18:2(9Z,12Z)/16:0/22:5(7Z,10Z,13Z,16Z,19Z)/22:5(4Z,7Z,10Z,13Z,16Z)); catalyst: CRLS1 protein (CRLS1)

Linked pathways:
Glycolysis via Dihydroxyacetone phosphate

Proteins:
Glycerol-3-phosphate dehydrogenase [NAD(+)], cytoplasmic (GPD1, Q5EA88); Phosphatidate cytidylyltransferase 2 (CDS2, A0JNC1); Dihydroxyacetone phosphate acyltransferase (GNPAT, A4IF87); CDP-diacylglycerol--glycerol-3-phosphate 3-phosphatidyltransferase, mitochondrial (PGS1, Q2KJ28); CRLS1 protein (CRLS1, A5PJS7); Protein tyrosine phosphatase, mitochondrial 1 (PTPMT1, Q2NKZ7); 1-acyl-sn-glycerol-3-phosphate acyltransferase delta (AGPAT4, Q5E9R2)

Metabolites:
CDP-DG(18:2(9Z,12Z)/16:0); CDP-DG(22:5(7Z,10Z,13Z,16Z,19Z)/22:5(4Z,7Z,10Z,13Z,16Z)); CL(18:2(9Z,12Z)/16:0/22:5(7Z,10Z,13Z,16Z,19Z)/22:5(4Z,7Z,10Z,13Z,16Z)); Coenzyme A; Cytidine monophosphate; Cytidine triphosphate; Dihydroxyacetone phosphate; Glycerol 3-phosphate; Hydrogen Ion; LPA(18:2(9Z,12Z)/0:0); Linoleoyl-CoA; NAD; NADH; PA(18:2(9Z,12Z)/16:0); PG(18:2(9Z,12Z)/16:0); PGP(18:2(9Z,12Z)/16:0); Palmityl-CoA; Phosphate; Pyrophosphate; Water

References:
PMID 22409430, PMID 16305752, PMID 19393038